A KEGG organism pathway
Organism: Palleronia sp. THAF1 (Prokaryotes > Bacteria > Alphaproteobacteria > Palleronia)
The steps and any description are KEGG's general ones. This genome's genes are matched to them by orthology.

## Reaction sequence 1
Step 1: D-Fructose 6-phosphate <=> D-Mannose 6-phosphate. D-Mannose 6-phosphate <=> D-Fructose 6-phosphate (R00772, EC 5.3.1.8). Catalysed by mannose-1-phosphate guanylyltransferase / mannose-6-phosphate isomerase: algA (FIU81_03390).
Step 2: D-Mannose 6-phosphate <=> D-Mannose 1-phosphate (R01818, EC 5.4.2.8). Catalysed by phosphomannomutase: glmM2 (FIU81_03385).
Step 3: D-Mannose 1-phosphate => GDP-mannose. GTP + D-Mannose 1-phosphate <=> Diphosphate + GDP-mannose (R00885, EC 2.7.7.13). Catalysed by mannose-1-phosphate guanylyltransferase / mannose-6-phosphate isomerase: algA.

## Further reactions
* D-Fructose => D-Fructose 6-phosphate. ATP + D-Fructose <=> ADP + D-Fructose 6-phosphate (R00760, EC 2.7.1.4). Catalysed by fructokinase: kdgK2 (FIU81_11585).
* D-Fructose 6-phosphate => D-Fructose 1,6-bisphosphate. ATP + D-Fructose 6-phosphate <=> ADP + D-Fructose 1,6-bisphosphate (R00756, EC 2.7.1.11). Catalysed by 6-phosphofructokinase 2: pfkB (FIU81_13270).
* D-Fructose 1,6-bisphosphate => D-Fructose 6-phosphate. D-Fructose 1,6-bisphosphate + H2O <=> D-Fructose 6-phosphate + Orthophosphate (R00762, EC 3.1.3.11). Catalysed by fructose-1,6-bisphosphatase II / sedoheptulose-1,7-bisphosphatase: glpX (FIU81_04805).
* D-Fructose 1,6-bisphosphate <=> D-Glyceraldehyde 3-phosphate. D-Fructose 1,6-bisphosphate <=> Glycerone phosphate + D-Glyceraldehyde 3-phosphate (R01068, EC 4.1.2.13). Catalysed by fructose-bisphosphate aldolase, class I: fbaB (FIU81_06265).
* D-Glyceraldehyde 3-phosphate <=> Glycerone phosphate (R01015, EC 5.3.1.1). Catalysed by triosephosphate isomerase (TIM): tpiA (FIU81_08065).
* D-Fructose 1-phosphate <=> Glycerone phosphate + D-Glyceraldehyde (R02568, EC 4.1.2.13). Catalysed by fructose-bisphosphate aldolase, class I: fbaB.
* D-Mannose => D-Mannose 6-phosphate. Protein N(pi)-phospho-L-histidine + D-Mannose <=> Protein histidine + D-Mannose 6-phosphate (R02630, EC 2.7.1.191). Catalysed by mannose PTS system EIIA component: manX (FIU81_12975).
* 2,4-Diketo-3-deoxy-L-fuconate => (S)-Lactate. 2,4-Diketo-3-deoxy-L-fuconate + H2O <=> (S)-Lactate + Pyruvate (R10691, EC 3.7.1.26). Catalysed by 2,4-didehydro-3-deoxy-L-rhamnonate hydrolase: FIU81_13485.
* alpha-D-Glucose <=> D-Fructose (R00878, EC 5.3.1.5). Catalysed by xylose isomerase: xylA (FIU81_03670).
* L-Fuculose 1-phosphate => (S)-Lactaldehyde + Glycerone phosphate. L-Fuculose 1-phosphate <=> Glycerone phosphate + (S)-Lactaldehyde (R02262, EC 4.1.2.17). Catalysed by L-fuculose-phosphate aldolase: fucA1 (FIU81_05055).
* D-Allose 6-phosphate <=> D-Allulose 6-phosphate (R09030, EC 5.3.1.6). Catalysed by ribose 5-phosphate isomerase B: rpiB (FIU81_06290).
* L-Fucose => L-Fucono-1,5-lactone. L-Fucose + NAD+ <=> L-Fucono-1,5-lactone + NADH + H+ (R08926, EC 1.1.1.122). Catalysed by D-threo-aldose 1-dehydrogenase: pld1 (FIU81_02325).
* 2-Dehydro-3-deoxy-L-fuconate => 2,4-Diketo-3-deoxy-L-fuconate. 2-Dehydro-3-deoxy-L-fuconate + NAD+ <=> 2,4-Diketo-3-deoxy-L-fuconate + NADH + H+ (R10690, EC 1.1.1.434). Catalysed by 2-dehydro-3-deoxy-L-fuconate 4-dehydrogenase: FIU81_13435.
* Mannitol <=> D-Fructose. Mannitol + NAD+ <=> D-Fructose + NADH + H+ (R00868, EC 1.1.1.67). Catalysed by mannitol 2-dehydrogenase: mtlK2 (FIU81_12550).

The pathway described above: Fructose and mannose metabolism - Palleronia sp. THAF1
KEGG pathway maru00051
Class: Metabolism > Carbohydrate metabolism

## Modules complete in this genome
* GDP-Man biosynthesis, Fru-6P => GDP-Man (M01000)
